495.31 (emmamglass/PATHGENN): Lysine biosynthesis
Organism: Neisseria elongata
10 reactions and 14 genes.
The model file names no subsystems; reactions are grouped by the subsystem or pathway that their identifiers have in BiGG, VMH, KEGG or MetaCyc, so a group may be only a fragment of its pathway.
Gene identifiers with a prefix, such as sper:EW093_11820, appear to be sequence matches in KEGG and can belong to other species.

reaction | equation | compartment | EC | gene rule | PMID
Succinyl-Coa:2,3,4,5-Tetrahydropyridine-2,6-Dicarboxylate N-Succinyltransferase | Succinyl-CoA + tetrahydrodipicolinate + H2O <=> N-Succinyl-L-2-amino-6-oxopimelate + CoA | cytosol | 2.3.1.117 | sper:EW093_11820 or nel:NELON_02650 | -
N-Succinyl-L-2,6-Diaminoheptanedioate:2-Oxoglutarate Amino-Transferase | N-Succinyl-L-2,6-diaminopimelate + 2-Oxoglutarate <=> L-Glutamate + N-Succinyl-L-2-amino-6-oxopimelate | cytosol | 2.6.1.17 | nel:NELON_09145 or nel:NELON_02730 | -
2-Aminoadipic Aminotransferase | L-2-Aminoadipate + 2-Oxoglutarate <=> L-Glutamate + 2-Oxoadipate | cytosol | 2.6.1.39 | dfg:B0537_08985 | -
(S)-2,3,4,5-tetrahydropyridine-2,6-dicarboxylate:NAD(P)+ oxidoreductase | NAD + tetrahydrodipicolinate <=> Dihydrodipicolinate + NADH + H+ | cytosol | 1.3.1.26 | nel:NELON_09985 | -
(S)-2,3,4,5-tetrahydropyridine-2,6-dicarboxylate:NAD(P)+ oxidoreductase | NADP + tetrahydrodipicolinate <=> NADPH + H+ + Dihydrodipicolinate | cytosol | 1.3.1.26 | nel:NELON_09985 | -
N-Succinyl-LL-2,6-diaminoheptanedioate amidohydrolase | N-Succinyl-L-2,6-diaminopimelate + H2O <=> Succinate + LL-2,6-Diaminopimelate | cytosol | 3.5.1.18 | nel:NELON_10105 | -
DAPE | LL-2,6-Diaminopimelate <=> meso-2,6-Diaminopimelate | cytosol | 5.1.1.7 | nel:NELON_09455 | -
Udp-N-Acetylmuramoyl-L-Alanyl-D-Glutamate:(L)-Meso-2,6-Diaminoheptanedioate Gamma-Ligase (Adp-Forming) | UDP-N-acetylmuramoyl-L-alanyl-D-glutamate + ATP + meso-2,6-Diaminopimelate => UDP-N-acetylmuramoyl-L-alanyl-D-gamma-glutamyl-meso-2-6-diaminopimelate + ADP + Phosphate + H+ | cytosol | 6.3.2.13 | nmj:NM96_12855 | -
UDP-N-acetylmuramoyl-L-alanyl-D-glutamyl-meso-2,6-diaminopimeloyl-D-alanyl-D-alanine synthetase | ATP + Ala-Ala + UDP-N-acetylmuramoyl-L-alanyl-D-gamma-glutamyl-meso-2-6-diaminopimelate <=> UDP-N-acetylmuramoyl-L-alanyl-D-glutamyl-6-carboxy-L-lysyl-D-alanyl- D-alanine + ADP + Phosphate + H+ | cytosol | 6.3.2.10, 6.3.2.15 | halk:CUU95_12670 or hmo:HM1_1592 or net:Neut_0908 or nel:NELON_02860 | -
DAP-decarboxylase | H+ + meso-2,6-Diaminopimelate => L-Lysine + CO2 | cytosol | 4.1.1.20 | nel:NELON_00605 | -